Inositol phosphate metabolism in Homo sapiens
Subsystem of blankName (saracardoso/Metabolic_Models), a genome-scale metabolic model of Homo sapiens. It holds 87 reactions and 108 genes.

- 5-pp-inspP5 + H2O -> H+ + myo-inositol-hexakisphosphate + Pi in the nucleus. MAR07654 (EC 2.7.4.21), encoded by IP6K2 or PPIP5K2 or IP6K3 or PPIP5K1 or IP6K1. Closed in the default model.
- 1D-myo-inositol-1,3,4,6-tetrakisphosphate + ATP -> 1D-myo-inositol-1,3,4,5,6-pentakisphosphate + ADP + H+ in the nucleus. MAR08800 (EC 2.7.1.151), encoded by IPMK.
- 1D-myo-inositol-bisdiphosphate-tetrakisphosphate + 2 H2O -> 1D-myo-inositol-1,3,4,5,6-pentakisphosphate + H+ + Pi + PPi in the nucleus. MAR08836 (EC 2.7.4.21), encoded by IP6K2 or PPIP5K2 or IP6K3 or PPIP5K1 or IP6K1. Closed in the default model.
- H2O + PI pool -> 1,2-diacylglycerol-LD-PI pool + H+ + inositol-1-phosphate in the cytosol. MAR00663 (EC 3.1.4.11), encoded by PLCB4 or PLCH1 or PLCD4 or PLCL1 or PLCG1 or PLCB2 or PLCE1 or PLCZ1 or PLCH2 or PLCB3 or PLCL2 or PLCD3 or PLCB1 or PLCD1 or PLCG2 or PLCXD2. PMID 11509606, 7356635. Closed in the default model.
- inositol-1-phosphate -> glucose-6-phosphate in the cytosol. MAR04308 (EC 5.5.1.4), encoded by ISYNA1. PMID 12941308.
- glucose-6-phosphate -> 1D-myo-inositol-3-phosphate in the cytosol. MAR06572 (EC 5.5.1.4), encoded by ISYNA1.
- 1D-myo-inositol-3-phosphate + H2O -> inositol + Pi in the cytosol. MAR06571 (EC 3.1.3.25), encoded by BPNT2 or IMPA1 or IMPA2.
- inositol + O2 -> glucuronate + H+ + H2O in the cytosol. MAR06539 (EC 1.13.99.1), encoded by MIOX. PMID 15504367, 2226462, 6822903. Closed in the default model.
- H2O + inositol-1-phosphate -> inositol + Pi in the cytosol. MAR06540 (EC 3.1.3.25), encoded by BPNT2 or IMPA1 or IMPA2. PMID 1319157, 2829849, 2906139, 2999094.
- ATP + PI pool -> 1-phosphatidyl-1D-myo-inositol-3-phosphate + ADP + H+ in the cytosol. MAR06542 (EC 2.7.1.137), encoded by PIK3C3.
- 1-phosphatidyl-1D-myo-inositol-3-phosphate + H2O -> PI pool + Pi in the cytosol. MAR06543 (EC 3.1.3.64), encoded by MTMR12 or MTM1. PMID 7556092.
- ATP + PI pool -> 1-phosphatidyl-1D-myo-inositol-4-phosphate + ADP + H+ in the cytosol. MAR06546 (EC 2.7.1.67), encoded by PI4K2B or PI4KB or PI4K2A or PI4KA. PMID 7556092.
- 1-phosphatidyl-1D-myo-inositol-4-phosphate + H2O -> PI pool + Pi in the cytosol. MAR06547 (EC 3.1.3.-), encoded by MTMR7 or PHPT1 or MTMR1 or MTMR2 or MTMR8 or TNS2 or NT5DC3 or FIG4 or PLPPR5 or NT5C or SGPP1 or CTDSPL2 or PTPRQ or MTMR6 or DUSP11 or PTPDC1 or PLPP7 or SGPP2 or MTMR14 or INPPL1 or PMPCA or INPP5F or NT5M or PLPP6 or SACM1L or MDP1. PMID 7556092. Closed in the default model.
- ATP + PI pool -> 1-phosphatidyl-1D-myo-inositol-5-phosphate + ADP + H+ in the cytosol. MAR06579 (EC 2.7.1.68), encoded by PIP5K1B or PIP5K1A or PIP5KL1 or PIP5K1C. PMID 9211928, 10231032, 11493657, 10358929.
- 1-phosphatidyl-1D-myo-inositol-5-phosphate + ATP -> ADP + H+ + phosphatidylinositol-4,5-bisphosphate in the cytosol. MAR06554 (EC 2.7.1.149), encoded by PIP4K2A or PIP4K2C or PIP4K2B. PMID 9356448, 7567999, 11756679, 9295334, 7567999, 11756679, 9356448, 7556092.
- H2O + phosphatidylinositol-4,5-bisphosphate -> 1-phosphatidyl-1D-myo-inositol-4-phosphate + Pi in the cytosol. MAR06552 (EC 3.1.3.36), encoded by SYNJ2 or OCRL or INPP5E or SYNJ1 or INPP5B. Closed in the default model.
- 1-phosphatidyl-1D-myo-inositol-4-phosphate + ATP -> 1-phosphatidyl-1D-myo-inositol-3,4-bisphosphate + ADP + H+ in the cytosol. MAR06548 (EC 2.7.1.154), encoded by (PIK3C2A and PIK3C2B) or PIK3C2G or PIK3R5.
- 1-phosphatidyl-1D-myo-inositol-3,4-bisphosphate + H2O -> 1-phosphatidyl-1D-myo-inositol-3-phosphate + Pi in the cytosol. MAR06549 (EC 3.1.3.66), encoded by INPP4A or INPP4B.
- 1-phosphatidyl-1D-myo-inositol-3-phosphate + ATP -> 1-phosphatidyl-myo-inositol-3,5-bisphosphate + ADP + H+ in the cytosol. MAR06544 (EC 2.7.1.150), encoded by PIKFYVE. PMID 9211928, 10231032, 11493657, 10358929. Closed in the default model.
- 1-phosphatidyl-myo-inositol-3,5-bisphosphate + H2O -> 1-phosphatidyl-1D-myo-inositol-3-phosphate + Pi in the cytosol. MAR06545 (EC 3.1.3.-), encoded by MTMR7 or PHPT1 or MTMR1 or MTMR2 or MTMR8 or TNS2 or NT5DC3 or FIG4 or PLPPR5 or NT5C or SGPP1 or CTDSPL2 or PTPRQ or MTMR6 or DUSP11 or PTPDC1 or PLPP7 or SGPP2 or MTMR14 or INPPL1 or PMPCA or INPP5F or ASB12 or NT5M or PLPP6 or SACM1L or MDP1.
- 1-phosphatidyl-1D-myo-inositol-3-phosphate + ATP -> 1-phosphatidyl-1D-myo-inositol-3,4-bisphosphate + ADP + H+ in the cytosol. MAR08813 (EC 2.7.1.68), encoded by PIP5K1B or PIP5K1A or PIP5KL1 or PIP5K1C.
- 1-phosphatidyl-1D-myo-inositol-3,4-bisphosphate + H2O -> 1-phosphatidyl-1D-myo-inositol-4-phosphate + Pi in the cytosol. MAR06550 (EC 3.1.3.67), encoded by TPTE2 or PTEN.
- 1-phosphatidyl-1D-myo-inositol-4-phosphate + ATP -> ADP + H+ + phosphatidylinositol-4,5-bisphosphate in the cytosol. MAR06551 (EC 2.7.1.68), encoded by PIP5K1B or PIP5K1A or PIP5KL1 or PIP5K1C. Closed in the default model.
- H2O + phosphatidylinositol-4,5-bisphosphate -> 1-phosphatidyl-1D-myo-inositol-5-phosphate + Pi in the cytosol. MAR06553 (EC 3.1.3.78), encoded by PIP4P2 or PIP4P1. Closed in the default model.
- 1-phosphatidyl-1D-myo-inositol-5-phosphate + H2O -> PI pool + Pi in the cytosol. MAR06583 (EC 3.1.3.67), encoded by TPTE2 or PTEN. PMID 7556092, 9367831.
- 1-phosphatidyl-1D-myo-inositol-5-phosphate + ATP -> 1-phosphatidyl-myo-inositol-3,5-bisphosphate + ADP + H+ in the cytosol. MAR06587 (EC 2.7.1.137), encoded by PIK3C3. PMID 9211928, 9043658, 11493657, 10358929.
- 1-phosphatidyl-1D-myo-inositol-5-phosphate + ATP -> ADP + H+ + phosphatidylinositol-3,5-bisphosphate in the cytosol. MAR08824 (EC 2.7.1.137), encoded by PIK3C3.
- H2O + phosphatidylinositol-3,5-bisphosphate -> 1-phosphatidyl-1D-myo-inositol-5-phosphate + Pi in the cytosol. MAR06591 (EC 3.1.3.-), encoded by MTMR7 or PHPT1 or MTMR1 or MTMR2 or MTMR8 or TNS2 or NT5DC3 or FIG4 or PLPPR5 or NT5C or SGPP1 or CTDSPL2 or PTPRQ or MTMR6 or DUSP11 or PTPDC1 or PLPP7 or SGPP2 or MTMR14 or INPPL1 or PMPCA or INPP5F or NT5M or PLPP6 or SACM1L or MDP1. PMID 7556092.
- ATP + phosphatidylinositol-3,5-bisphosphate -> ADP + H+ + phosphatidylinositol-3,4,5-trisphosphate in the cytosol. MAR06595 (EC 2.7.1.68), encoded by PIP5K1B or PIP5K1A or PIP5KL1 or PIP5K1C. PMID 9211928, 10231032, 11493657, 10358929. Closed in the default model.
- H2O + phosphatidylinositol-3,4,5-trisphosphate -> phosphatidylinositol-4,5-bisphosphate + Pi in the cytosol. MAR06556 (EC 3.1.3.67), encoded by TPTE2 or PTEN.
- ATP + phosphatidylinositol-4,5-bisphosphate -> ADP + H+ + phosphatidylinositol-3,4,5-trisphosphate in the cytosol. MAR06555 (EC 2.7.1.153), encoded by (PIK3CA and PIK3R1) or PIK3CB or PIK3R2 or PIK3CG or PIK3R3 or HCST or PIK3R5 or PIK3CD or PIK3R6. Closed in the default model.
- H2O + phosphatidylinositol-3,4,5-trisphosphate -> 1-phosphatidyl-1D-myo-inositol-3,4-bisphosphate + Pi in the cytosol. MAR06557 (EC 3.1.3.-), encoded by MTMR7 or PHPT1 or MTMR1 or MTMR2 or MTMR8 or TNS2 or NT5DC3 or FIG4 or PLPPR5 or NT5C or SGPP1 or CTDSPL2 or PTPRQ or MTMR6 or DUSP11 or PTPDC1 or PLPP7 or SGPP2 or MTMR14 or INPPL1 or PMPCA or INPP5F or ASB12 or NT5M or PLPP6 or SACM1L or MDP1. PMID 7556092. Closed in the default model.
- 1-phosphatidyl-1D-myo-inositol-3,4-bisphosphate + ATP -> ADP + H+ + phosphatidylinositol-3,4,5-trisphosphate in the cytosol. MAR06592 (EC 2.7.1.68), encoded by PIP5K1B or PIP5K1A or PIP5KL1 or PIP5K1C. PMID 9211928, 10231032, 11493657, 10358929.
- H2O + phosphatidylinositol-3,4,5-trisphosphate -> phosphatidylinositol-3,5-bisphosphate + Pi in the cytosol. MAR06558 (EC 3.1.3.67), encoded by TPTE2 or PTEN. PMID 7556092.
- H2O + phosphatidylinositol-4,5-bisphosphate -> 1,2-diacylglycerol-LD-PI pool + D-myo-inositol-1,4,5-trisphosphate + H+ in the cytosol. MAR06559 (EC 3.1.4.11), encoded by PLCB4 or PLCH1 or PLCD4 or PLCL1 or PLCG1 or PLCB2 or PLCE1 or PLCZ1 or PLCH2 or PLCB3 or PLCL2 or PLCD3 or PLCB1 or PLCD1 or PLCG2 or PLCXD2. Closed in the default model.
- D-myo-inositol-1,4,5-trisphosphate + H2O -> 1D-myo-inositol-1,4-bisphosphate + Pi in the cytosol. MAR06560 (EC 3.1.3.56), encoded by INPP5A or INPP5K or INPP5J.
- 1D-myo-inositol-1,4-bisphosphate + H2O -> 1D-myo-inositol-4-phosphate + Pi in the cytosol. MAR06561 (EC 3.1.3.57), encoded by INPP1.
- 1D-myo-inositol-4-phosphate + H2O -> inositol + Pi in the cytosol. MAR06562 (EC 3.1.3.25), encoded by BPNT2 or IMPA1 or IMPA2.
- 1D-myo-inositol-1,4-bisphosphate + H2O -> inositol-1-phosphate + Pi in the cytosol. MAR08806, no gene assigned. Closed in the default model.
- ATP + D-myo-inositol-1,4,5-trisphosphate -> 1D-myo-inositol-1,3,4,5-tetrakisphosphate + ADP + H+ in the cytosol. MAR06563 (EC 2.7.1.127), encoded by ITPKC or ITPKA or ITPKB.
- 1D-myo-inositol-1,3,4,5-tetrakisphosphate + H2O -> D-myo-inositol-1,4,5-trisphosphate + Pi in the cytosol. MAR06564 (EC 3.1.3.62), encoded by MINPP1.
- ATP + D-myo-inositol-1,4,5-trisphosphate -> 1D-myo-inositol-1,4,5,6-tetrakisphosphate + ADP + H+ in the cytosol. MAR06573 (EC 2.7.1.151), encoded by IPMK.
- 1D-myo-inositol-1,4,5,6-tetrakisphosphate + ATP -> 1D-myo-inositol-1,3,4,5,6-pentakisphosphate + ADP + H+ in the cytosol. MAR06574 (EC 2.7.1.151), encoded by IPMK.
- 1D-myo-inositol-1,3,4,5,6-pentakisphosphate + ATP -> ADP + H+ + myo-inositol-hexakisphosphate in the cytosol. MAR06576 (EC 2.7.1.158), encoded by IPPK.
- ATP + myo-inositol-hexakisphosphate -> 5-pp-inspP5 + ADP in the cytosol. MAR07652 (EC 2.7.4.21), encoded by IP6K2 or PPIP5K2 or IP6K3 or PPIP5K1 or IP6K1.
- 5-pp-inspP5 + H2O -> H+ + myo-inositol-hexakisphosphate + Pi in the cytosol. MAR07655 (EC 3.6.1.52), encoded by NUDT10 or NUDT4 or NUDT11 or NUDT3. Closed in the default model.
- 5-pp-inspP5 + ATP -> 1D-myo-inositol-bisdiphosphate-tetrakisphosphate + ADP in the cytosol. MAR07656 (EC 2.7.4.24), encoded by PPIP5K2 or PPIP5K1.
- 1D-myo-inositol-bisdiphosphate-tetrakisphosphate + 2 H2O -> 1D-myo-inositol-1,3,4,5,6-pentakisphosphate + H+ + Pi + PPi in the cytosol. MAR08835 (EC 2.7.4.21), encoded by IP6K2 or PPIP5K2 or IP6K3 or PPIP5K1 or IP6K1.
- 1D-myo-inositol-1,3,4,5,6-pentakisphosphate + H2O -> 1D-myo-inositol-1,4,5,6-tetrakisphosphate + Pi in the cytosol. MAR10067, encoded by IPMK.
- 1D-myo-inositol-1,4,5,6-tetrakisphosphate + H2O -> D-myo-inositol-1,4,5-trisphosphate + Pi in the cytosol. MAR10068, no gene assigned.
- 1D-myo-inositol-1,3,4,5-tetrakisphosphate + H2O -> 1D-myo-inositol-1,3,4-trisphosphate + Pi in the cytosol. MAR06565 (EC 3.1.3.56, 3.1.3.86), encoded by INPP5A or INPP5K or INPP5D or INPP5J.
- 1D-myo-inositol-1,3,4-trisphosphate + ATP -> 1D-myo-inositol-1,3,4,5-tetrakisphosphate + ADP + H+ in the cytosol. MAR06566 (EC 2.7.1.159), encoded by ITPK1.
- 1D-myo-inositol-1,3,4-trisphosphate + ATP -> 1D-myo-inositol-1,3,4,6-tetrakisphosphate + ADP + H+ in the cytosol. MAR06567 (EC 2.7.1.159), encoded by ITPK1.
- 1D-myo-inositol-1,3,4,6-tetrakisphosphate + ATP -> 1D-myo-inositol-1,3,4,5,6-pentakisphosphate + ADP + H+ in the cytosol. MAR06568 (EC 2.7.1.140), encoded by IPMK.
- 1D-myo-inositol-1,3,4-trisphosphate + H2O -> 1D-myo-inositol-3,4-bisphosphate + Pi in the cytosol. MAR06569 (EC 3.1.3.57), encoded by INPP1.
- 1D-myo-inositol-3,4-bisphosphate + H2O -> 1D-myo-inositol-3-phosphate + Pi in the cytosol. MAR06570 (EC 3.1.3.66), encoded by INPP4A or INPP4B.
- 1D-myo-inositol-1,3,4-trisphosphate + H2O -> inositol-1,3-bisphosphate + Pi in the cytosol. MAR08801, no gene assigned. Closed in the default model.
- H2O + inositol-1,3-bisphosphate -> inositol-1-phosphate + Pi in the cytosol. MAR08802, encoded by MTM1. Closed in the default model.
- 1-phosphatidyl-1D-myo-inositol-4-phosphate + H2O -> 1,2-diacylglycerol-LD-PI pool + 1D-myo-inositol-1,4-bisphosphate + H+ in the cytosol. MAR08822 (EC 3.1.4.11), encoded by PLCB4 or PLCH1 or PLCD4 or PLCL1 or PLCG1 or PLCB2 or PLCE1 or PLCZ1 or PLCH2 or PLCB3 or PLCL2 or PLCD3 or PLCB1 or PLCD1 or PLCG2 or PLCXD2. Closed in the default model.
- 1-phosphatidyl-1D-myo-inositol-3-phosphate + ATP -> ADP + H+ + phosphatidylinositol-3,5-bisphosphate in the cytosol. MAR08815 (EC 2.7.1.68), encoded by PIP5K1B or PIP5K1A or PIP5KL1 or PIP5K1C. Closed in the default model.
- ATP + PI pool -> 1-phosphatidyl-1D-myo-inositol-5-phosphate + ADP + H+ in the Golgi apparatus. MAR06580 (EC 2.7.1.68), encoded by PIP5K1B or PIP5K1A or PIP5KL1 or PIP5K1C. PMID 9211928, 10231032, 11493657, 10358929.
- 1-phosphatidyl-1D-myo-inositol-5-phosphate + H2O -> PI pool + Pi in the Golgi apparatus. MAR06584 (EC 3.1.3.67), encoded by TPTE2 or PTEN. PMID 7556092, 9367831.
- ATP + PI pool -> 1-phosphatidyl-1D-myo-inositol-5-phosphate + ADP + H+ in the endoplasmic reticulum. MAR06581 (EC 2.7.1.68), encoded by PIP5K1B or PIP5K1A or PIP5KL1 or PIP5K1C. PMID 9211928, 10231032, 11493657, 10358929.
- 1-phosphatidyl-1D-myo-inositol-5-phosphate + H2O -> PI pool + Pi in the endoplasmic reticulum. MAR06585 (EC 3.1.3.67), encoded by TPTE2 or PTEN. PMID 7556092, 9367831.
- 1D-myo-inositol-1,3,4,5-tetrakisphosphate + ATP -> 1D-myo-inositol-1,3,4,5,6-pentakisphosphate + ADP + H+ in the nucleus. MAR08799 (EC 2.7.1.151), encoded by IPMK.
- 1D-myo-inositol-1,4,5,6-tetrakisphosphate + ATP -> 1D-myo-inositol-1,3,4,5,6-pentakisphosphate + ADP + H+ in the nucleus. MAR08803 (EC 2.7.1.151), encoded by IPMK.
- ATP + D-myo-inositol-1,4,5-trisphosphate -> 1D-myo-inositol-1,4,5,6-tetrakisphosphate + ADP + H+ in the nucleus. MAR08804 (EC 2.7.1.151), encoded by IPMK.
- ATP + D-myo-inositol-1,4,5-trisphosphate -> 1D-myo-inositol-1,3,4,5-tetrakisphosphate + ADP + H+ in the nucleus. MAR08805 (EC 2.7.1.151), encoded by IPMK.
- H2O + phosphatidylinositol-3,4,5-trisphosphate -> phosphatidylinositol-4,5-bisphosphate + Pi in the nucleus. MAR08807 (EC 3.1.3.67), encoded by PTEN.
- ATP + phosphatidylinositol-4,5-bisphosphate -> ADP + H+ + phosphatidylinositol-3,4,5-trisphosphate in the nucleus. MAR08816, encoded by PIK3CB or PIK3CG or PIK3CA or PIK3CD.
- H2O + phosphatidylinositol-3,4,5-trisphosphate -> 1-phosphatidyl-1D-myo-inositol-3,4-bisphosphate + Pi in the nucleus. MAR08808, encoded by INPPL1 or INPP5D.
- 1-phosphatidyl-1D-myo-inositol-3,4-bisphosphate + H2O -> 1-phosphatidyl-1D-myo-inositol-4-phosphate + Pi in the nucleus. MAR08809, encoded by MTM1. Closed in the default model.
- 1-phosphatidyl-1D-myo-inositol-4-phosphate + ATP -> 1-phosphatidyl-1D-myo-inositol-3,4-bisphosphate + ADP + H+ in the nucleus. MAR08819, encoded by (PIK3C2A and PIK3C2B) or PIK3C2G. Closed in the default model.
- 1-phosphatidyl-1D-myo-inositol-3,4-bisphosphate + H2O -> 1-phosphatidyl-1D-myo-inositol-3-phosphate + Pi in the nucleus. MAR08810, encoded by INPP4A or INPP4B.
- 1-phosphatidyl-1D-myo-inositol-3-phosphate + H2O -> PI pool + Pi in the nucleus. MAR08812, encoded by MTM1.
- ATP + PI pool -> 1-phosphatidyl-1D-myo-inositol-3-phosphate + ADP + H+ in the nucleus. MAR08829, encoded by PIK3C3.
- 1-phosphatidyl-1D-myo-inositol-3-phosphate + ATP -> 1-phosphatidyl-1D-myo-inositol-3,4-bisphosphate + ADP + H+ in the nucleus. MAR08814, encoded by PIP5K1B or PIP5K1A or PIP5KL1 or PIP5K1C. Closed in the default model.
- 1-phosphatidyl-1D-myo-inositol-3,4-bisphosphate + ATP -> ADP + H+ + phosphatidylinositol-3,4,5-trisphosphate in the nucleus. MAR08811, encoded by PIP5K1B or PIP5K1A or PIP5KL1 or PIP5K1C. Closed in the default model.
- ATP + PI pool -> 1-phosphatidyl-1D-myo-inositol-4-phosphate + ADP + H+ in the nucleus. MAR08830, encoded by PI4K2B or PI4KB or PI4K2A or PI4KA.
- 1-phosphatidyl-1D-myo-inositol-4-phosphate + H2O -> PI pool + Pi in the nucleus. MAR08820, no gene assigned. Closed in the default model.
- ATP + PI pool -> 1-phosphatidyl-1D-myo-inositol-5-phosphate + ADP + H+ in the nucleus. MAR08831, encoded by PIP5K1B or PIP5K1A or PIP5KL1 or PIP5K1C.
- 1-phosphatidyl-1D-myo-inositol-5-phosphate + ATP -> ADP + H+ + phosphatidylinositol-4,5-bisphosphate in the nucleus. MAR08826, encoded by PIP4K2A or PIP4K2C or PIP4K2B.
- H2O + phosphatidylinositol-4,5-bisphosphate -> 1-phosphatidyl-1D-myo-inositol-4-phosphate + Pi in the nucleus. MAR08817, encoded by SYNJ2 or OCRL or INPP5E or SYNJ1 or INPP5B. Closed in the default model.
- 1-phosphatidyl-1D-myo-inositol-4-phosphate + ATP -> ADP + H+ + phosphatidylinositol-4,5-bisphosphate in the nucleus. MAR08821, encoded by PIP5K1B or PIP5K1A or PIP5KL1 or PIP5K1C. Closed in the default model.
- H2O + phosphatidylinositol-4,5-bisphosphate -> D-myo-inositol-1,4,5-trisphosphate + H+ + 1,2-diacylglycerol-LD-PI pool in the nucleus. MAR08818 (EC 3.1.4.11), encoded by PLCB4 or PLCD4 or PLCG1 or PLCB2 or PLCE1 or PLCZ1 or PLCB3 or PLCD3 or PLCB1 or PLCD1 or PLCG2.
- 1-phosphatidyl-1D-myo-inositol-4-phosphate + H2O -> 1D-myo-inositol-1,4-bisphosphate + H+ + 1,2-diacylglycerol-LD-PI pool in the nucleus. MAR08823 (EC 3.1.4.11), encoded by PLCB1. Closed in the default model.
- H2O + PI pool -> H+ + inositol-1-phosphate + 1,2-diacylglycerol-LD-PI pool in the nucleus. MAR08833 (EC 3.1.4.11), encoded by PLCB1. Closed in the default model.

Genes: PLCB4, PLCH1, PLCD4, PLCL1, PLCG1, PLCB2, PLCE1, PLCZ1, PLCH2, PLCB3, PLCL2, PLCD3, PLCB1, PLCD1, PLCG2, PLCXD2, ISYNA1, MIOX, BPNT2, IMPA1, IMPA2, PIK3C3, MTMR12, MTM1, PIKFYVE, MTMR7, PHPT1, MTMR1, MTMR2, MTMR8, TNS2, NT5DC3, FIG4, PLPPR5, NT5C, SGPP1, CTDSPL2, PTPRQ, MTMR6, DUSP11, PTPDC1, PLPP7, SGPP2, MTMR14, INPPL1, PMPCA, INPP5F, ASB12, NT5M, PLPP6, SACM1L, MDP1, PI4K2B, PI4KB, PI4K2A, PI4KA, PIK3C2A, PIK3C2B, PIK3C2G, PIK3R5, INPP4A, INPP4B, TPTE2, PTEN, PIP5K1B, PIP5K1A, PIP5KL1, PIP5K1C, SYNJ2, OCRL, INPP5E, SYNJ1, INPP5B, PIP4P2, PIP4P1, PIP4K2A, PIP4K2C, PIP4K2B, PIK3CA, PIK3R1, PIK3CB, PIK3R2, PIK3CG, PIK3R3, HCST, PIK3CD, PIK3R6, INPP5A, INPP5K, INPP5J, INPP1, ITPKC, ITPKA, ITPKB, MINPP1, INPP5D, ITPK1, IPMK, IPPK, IP6K2, PPIP5K2, IP6K3, PPIP5K1, IP6K1, NUDT10, NUDT4, NUDT11, NUDT3